Tyrosine, Tryptophan, and Phenylalanine Metabolism in Cupriavidus necator
Subsystem of Cupriavidus_necator_Comp2GPR (vttresearch/Comp2GPR), a genome-scale metabolic model of Cupriavidus necator. It holds 7 reactions and 23 genes.
The model file names no subsystems; reactions are grouped by the subsystem or pathway that their identifiers have in BiGG, VMH, KEGG or MetaCyc, so a group may be only a fragment of its pathway.

reaction | equation | compartment | EC | gene rule | PMID
CHORISMATE_SYNTHASE_RXN: CHORISMATE-SYNTHASE-RXN | 5-enolpyruvoyl-shikimate 3-phosphate <-> phosphate + chorismate | cytosol | 4.2.3.5 | aroC | -
TRYPSYN_RXN: TRYPSYN-RXN | L-serine + (1S,2R)-1-C-(indol-3-yl)glycerol 3-phosphate -> D-glyceraldehyde 3-phosphate + H2O + L-tryptophan | cytosol | 4.2.1.20 | trpA and trpB | -
PREPHENATEDEHYDRAT_RXN: PREPHENATEDEHYDRAT-RXN | H+ + prephenate <-> CO2 + H2O + 3-phenyl-2-oxopropanoate | cytosol | 4.2.1.51 | - | -
PREPHENATEDEHYDROG_RXN: PREPHENATEDEHYDROG-RXN | NAD+ + prephenate <-> NADH + CO2 + 3-(4-hydroxyphenyl)pyruvate | cytosol | 1.3.1.12 | tyrA | -
RXNN_404: RXNN-404 | H2O + (indol-3-yl)acetamide <-> ammonium + (indol-3-yl)acetate | cytosol | 3.5.1.4 | h16_B1874 or h16_A2214 or h16_A1544 or h16_A1732 or h16_B1172 or h16_B0529 or h16_B0883 or h16_B2307 or gatA3 or h16_A2496 or h16_A2086 or h16_B2013 or thiJ or h16_A1469 or h16_B2498 or h16_B2126 or h16_A3386 | -
SHIKIMATE_KINASE_RXN: SHIKIMATE-KINASE-RXN | ATP + shikimate <-> H+ + ADP + shikimate 3-phosphate | cytosol | 2.7.1.71 | aroL | -
41174_RXN: 4.1.1.74-RXN | H+ + (indol-3-yl)pyruvate -> CO2 + (indol-3-yl)acetaldehyde | cytosol | 4.1.1.74 | ipdC | -

Genes: ipdC, aroC, h16_B1874, h16_A2214, h16_A1544, h16_A1732, h16_B1172, h16_B0529, h16_B0883, h16_B2307, gatA3, h16_A2496, h16_A2086, h16_B2013, thiJ, h16_A1469, h16_B2498, h16_B2126, h16_A3386, trpA, trpB, aroL, tyrA